One subsystem of SRR9220588.asm1 (Gibbons-Lab/2021_microbiome_course_data), a genome-scale metabolic model of an organism or community that the file does not name: 6 reactions and 7 genes.
The model file names no subsystems; reactions are grouped by the subsystem or pathway that their identifiers have in BiGG, VMH, KEGG or MetaCyc, so a group may be only a fragment of its pathway.

1. Deamino-NAD+ nucleotidohydrolase, EC 3.6.1.22, 3.6.1.9
   Deamino-NAD+ + H2O -> AMP + 2 H+ + Nicotinate D-ribonucleotide  (cytosol)
   Genes: k141_126_17

2. 5'-nucleotidase, EC 3.1.3.-, 3.1.3.5
   H2O + Nicotinate D-ribonucleotide -> Nicotinate D-ribonucleoside + Phosphate  (cytosol)
   Genes: k141_215_3 or k141_45_90 or k141_74_46

3. Nicotinate-mononucleotide adenylyltransferase, EC 6.3.5.1
   ATP + Deamino-NAD+ + L-Glutamine + H2O -> AMP + L-Glutamate + H+ + Nicotinamide adenine dinucleotide + Diphosphate  (cytosol)
   Genes: k141_52_48

4. Nicotinamide ribonucleotide phosphohydrolase, EC 3.1.3.-, 3.1.3.5
   H2O + NMN -> Phosphate + N Ribosylnicotinamide  (cytosol)
   Genes: k141_215_3 or k141_45_90 or k141_74_46

5. Purine nucleoside phosphorylase, EC 2.4.2.1
   Phosphate + N Ribosylnicotinamide <-> H+ + Nicotinamide + Alpha-D-Ribose 1-phosphate  (cytosol)
   Genes: k141_119_28 or k141_263_4

6. Nucleotide phosphatase, EC 2.4.2.1
   H+ + Nicotinate + Alpha-D-Ribose 1-phosphate -> Nicotinate D-ribonucleoside + Phosphate  (cytosol)
   Genes: k141_263_4

Subsystem: NAD Metabolism